One subsystem of Rectum.out.p_ctg.gfa.seq.fa.len.circular.fa.160 (ParkinsonLab/ChickenGIT_modeling), a genome-scale metabolic model of an organism or community that the file does not name: 33 reactions.

- ATP + CoA + Butyrate → H+ + AMP + PPi + Butyryl-CoA in the cytosol. Butanoate:CoA ligase (AMP-forming) (EC 6.2.1.3), no gene assigned.
- ATP + CoA + Palmitate → H+ + AMP + PPi + Palmitoyl-CoA in the cytosol. Palmitate:CoA ligase (AMP-forming) (EC 6.2.1.3), no gene assigned.
- ATP + CoA + fa1 → AMP + PPi + fa1coa in the cytosol. FACOAL140(ISO) (EC 6.2.1.3), no gene assigned.
- ATP + CoA + fa4 → AMP + PPi + fa4coa in the cytosol. FACOAL150(anteiso) (EC 6.2.1.3), no gene assigned.
- ATP + CoA + fa3 → AMP + PPi + fa3coa in the cytosol. FACOAL150(ISO) (EC 6.2.1.3), no gene assigned.
- ATP + CoA + fa6 → AMP + PPi + fa6coa in the cytosol. FACOAL160(ISO) (EC 6.2.1.3), no gene assigned.
- ATP + CoA + fa12 → AMP + PPi + fa12coa in the cytosol. FACOAL170(anteiso) (EC 6.2.1.3), no gene assigned.
- ATP + CoA + fa11 → AMP + PPi + fa11coa in the cytosol. FACOAL170(ISO) (EC 6.2.1.3), no gene assigned.
- ATP + CoA + Myristic acid → H+ + AMP + PPi + Myristoyl-CoA in the cytosol. acyl-coenzyme A ligase (EC 6.2.1.3), no gene assigned.
- ATP [cytosol] + CoA [cytosol] + H+ [extracellular space] + Decanoate [extracellular space] → 2 H+ [cytosol] + AMP [cytosol] + PPi [cytosol] + Decanoyl-CoA [cytosol]. fatty-acid-CoA ligase (decanoate transport via vectoral Co-A coupling) (EC 6.2.1.3), no gene assigned.
- ATP [cytosol] + CoA [cytosol] + H+ [extracellular space] + ddca [extracellular space] → 2 H+ [cytosol] + AMP [cytosol] + PPi [cytosol] + Lauroyl-CoA [cytosol]. fatty-acid-CoA ligase (dodecanoate transport via vectoral Co-A coupling) (EC 6.2.1.3), no gene assigned.
- ATP [cytosol] + CoA [cytosol] + H+ [extracellular space] + Myristic acid [extracellular space] → 2 H+ [cytosol] + AMP [cytosol] + PPi [cytosol] + Myristoyl-CoA [cytosol]. fatty-acid-CoA ligase (tetradecanoate transport via vectoral Co-A coupling) (EC 6.2.1.3), no gene assigned.
- ATP [cytosol] + CoA [cytosol] + H+ [extracellular space] + tetradecenoate [extracellular space] → H+ [cytosol] + AMP [cytosol] + PPi [cytosol] + Tetradecenoyl-CoA [cytosol]. fatty-acid-CoA ligase (tetradecenoate transport via vectoral Co-A coupling) (EC 6.2.1.3), no gene assigned.
- ATP [cytosol] + CoA [cytosol] + H+ [extracellular space] + Palmitate [extracellular space] → 2 H+ [cytosol] + AMP [cytosol] + PPi [cytosol] + Palmitoyl-CoA [cytosol]. fatty-acid-CoA ligase (hexadecanoate transport via vectoral Co-A coupling) (EC 6.2.1.3), no gene assigned.
- ATP [cytosol] + CoA [cytosol] + H+ [extracellular space] + hexadecenoate [extracellular space] → H+ [cytosol] + AMP [cytosol] + PPi [cytosol] + Hexadecenoyl-CoA [cytosol]. fatty-acid-CoA ligase (hexadecenoate transport via vectoral Co-A coupling) (EC 6.2.1.3), no gene assigned.
- ATP [cytosol] + CoA [cytosol] + H+ [extracellular space] + ocdca [extracellular space] → 2 H+ [cytosol] + AMP [cytosol] + PPi [cytosol] + strcoa [cytosol]. fatty-acid-CoA ligase (octadecanoate transport via vectoral Co-A coupling) (EC 6.2.1.3), no gene assigned.
- ATP [cytosol] + CoA [cytosol] + H+ [extracellular space] + octadecenoate [extracellular space] → H+ [cytosol] + AMP [cytosol] + PPi [cytosol] + Octadecenoyl-CoA [cytosol]. fatty-acid-CoA ligase (octadecenoate transport via vectoral Co-A coupling) (EC 6.2.1.3), no gene assigned.
- ATP [cytosol] + CoA [cytosol] + H+ [extracellular space] + Hexanoate [extracellular space] → 2 H+ [cytosol] + AMP [cytosol] + PPi [cytosol] + Hexanoyl-CoA [cytosol]. fatty-acid-CoA ligase (hexanoate transport via vectoral Co-A coupling) (EC 6.2.1.3), no gene assigned.
- ATP [cytosol] + CoA [cytosol] + H+ [extracellular space] + octanoate [extracellular space] → 2 H+ [cytosol] + AMP [cytosol] + PPi [cytosol] + Octanoyl-CoA [cytosol]. fatty-acid-CoA ligase (octanoate transport via vectoral Co-A coupling) (EC 6.2.1.3), no gene assigned.
- ATP + CoA + octanoate → H+ + AMP + PPi + Octanoyl-CoA in the cytosol. octanoyl-CoA ligase (EC 6.2.1.3), no gene assigned.
- ATP + CoA + octadecynoate → AMP + PPi + Octadecynoyl-CoA in the cytosol. fatty-acid--CoA ligase (octadecynoate) (EC 6.2.1.3), no gene assigned.
- ATP + CoA + ocdca → H+ + AMP + PPi + strcoa in the cytosol. acyl-coenzyme A ligase (EC 6.2.1.3), no gene assigned.
- ATP + CoA + ddca → H+ + AMP + PPi + Lauroyl-CoA in the cytosol. acyl-coenzyme A ligase (EC 6.2.1.3), no gene assigned.
- ATP + CoA + Decanoate → H+ + AMP + PPi + Decanoyl-CoA in the cytosol. fatty-acid--CoA ligase (decanoate), peroxisomal (EC 6.2.1.3), no gene assigned.
- ATP + CoA + Fatty acid (Iso-C16:1) ⇌ H+ + AMP + PPi + Iso-C16:1 CoA in the cytosol. fatty-acid--CoA ligase (Iso-C16:1) (EC 6.2.1.3), no gene assigned.
- ATP + CoA + Fatty acid (Anteiso-C17:1) ⇌ H+ + AMP + PPi + Anteiso-C17:1 CoA in the cytosol. fatty-acid--CoA ligase (anteiso-C17:1) (EC 6.2.1.3), no gene assigned.
- ATP + CoA + Fatty acid (Iso-C17:1) ⇌ H+ + AMP + PPi + Iso-C17:1 CoA in the cytosol. fatty-acid--CoA ligase (Iso-C17:1) (EC 6.2.1.3), no gene assigned.
- ATP + CoA + fa1 → AMP + PPi + Iso-C14:0 CoA in the cytosol. fatty-acid--CoA ligase (Iso-C14:0) (EC 6.2.1.3), no gene assigned.
- ATP + CoA + fa4 → AMP + PPi + Anteiso-C15:0 CoA in the cytosol. fatty-acid--CoA ligase (anteiso-C15:0) (EC 6.2.1.3), no gene assigned.
- ATP + CoA + fa3 → AMP + PPi + Iso-C15:0 CoA in the cytosol. fatty-acid--CoA ligase (Iso-C15:0) (EC 6.2.1.3), no gene assigned.
- ATP + CoA + fa6 → AMP + PPi + Iso-C16:0 CoA in the cytosol. fatty-acid--CoA ligase (Iso-C16:0) (EC 6.2.1.3), no gene assigned.
- ATP + CoA + fa11 → AMP + PPi + Iso-C17:0 CoA in the cytosol. fatty-acid--CoA ligase (Iso-C17:0) (EC 6.2.1.3), no gene assigned.
- ATP + CoA + Oleate → H+ + AMP + PPi + cis-octadec-9-enoyl-coa in the cytosol. acyl coa transferase (c18:1(c9)) (EC 6.2.1.3), no gene assigned.

Subsystem: long-chain fatty acid activation